One subsystem of S44_minglc_871_04-11-2021 (andreas-wagner-uzh/community-assembly-2022), a genome-scale metabolic model of an organism or community that the file does not name: 6 reactions.
The model file names no subsystems; reactions are grouped by the subsystem or pathway that their identifiers have in BiGG, VMH, KEGG or MetaCyc, so a group may be only a fragment of its pathway.

1. dATP:uridine 5'-phosphotransferase
   dATP + uri => ump + dadp  (cytosol)

2. dTDP diphosphohydrolase
   H2O + dTDP => Phosphate + dtmp  (cytosol)

3. Uridine:orthophosphate ribosyltransferase
   Phosphate + uri <=> ura + Ribose 1-phosphate  (cytosol)

4. N-Carbamoyl-beta-alanine amidohydrolase
   H2O + 3-Ureidopropanoate => CO2 + NH3 + ala-B  (cytosol)

5. dCDP nucleotidohydrolase
   H2O + dcdp => Phosphate + dcmp  (cytosol)

6. UDP diphosphohydrolase
   H2O + udp => Phosphate + ump  (cytosol)

Subsystem: Pyrimidine metabolism